Iron uptake and metabolism in an organism or community that the file does not name
Subsystem of SRR9274794.asm1 (Gibbons-Lab/2021_microbiome_course_data), a genome-scale metabolic model of an organism or community that the file does not name. It holds 6 reactions and 2 genes.
The model file names no subsystems; reactions are grouped by the subsystem or pathway that their identifiers have in BiGG, VMH, KEGG or MetaCyc, so a group may be only a fragment of its pathway.

reaction | equation | compartment | EC | gene rule | PMID
FE3DCIT2abcpp: Iron transport from ferric dicitrate via ABC system  periplasm | ATP [cytosol] + Fe(III)dicitrate [periplasm] + H2O [cytosol] → ADP [cytosol] + Fe(III)dicitrate [cytosol] + H+ [cytosol] + Phosphate [cytosol] | several | - | k141_14_60 | -
FE3DCITCH: Ferric dicitrate chelation | 2 Citrate + Iron (Fe3+) ⇌ Fe(III)dicitrate | cytosol | - | none (spontaneous) | -
FE3PYOVD2tonex: Ferrypioverdine  Pputida specific  Ton dependent transport | Ferrypyoverdine P putida KT2440 specific [extracellular space] + H+ [periplasm] → Ferrypyoverdine P putida KT2440 specific [periplasm] + H+ [cytosol] | several | - | - | -
FE3PYOVDDR2: Ferrypyoverdine  dissociation reduction  Pputida specific | 2 Ferrypyoverdine P putida KT2440 specific + Reduced pyrroloquinoline-quinone ⇌ 2 Fe2+ + 2 H+ + Pyrroloquinoline-quinone + 2 Pyoverdine P putida specific | periplasm | - | - | -
PYOVD2tex: Pyoverdine export system | ATP [cytosol] + H2O [cytosol] + Pyoverdine P putida specific [periplasm] → ADP [cytosol] + H+ [cytosol] + Phosphate [cytosol] + Pyoverdine P putida specific [extracellular space] | several | - | k141_76_88 | -
FE3PYOVDL2: Ferripyoverdine complex formation  P putida KT2440 specific | Iron (Fe3+) + Pyoverdine P putida specific ⇌ Ferrypyoverdine P putida KT2440 specific | extracellular space | - | none (spontaneous) | -

Genes: k141_14_60, k141_76_88